# C5-Branched dibasic acid metabolism - Bacillus sp. BS34A
KEGG pathway bacl00660
Organism: Bacillus sp. BS34A (Prokaryotes > Bacteria > Bacilli > Bacillus)
Projected from a reference pathway through KEGG orthologs, so not all of it need apply to this organism.
Class: Metabolism > Carbohydrate metabolism

## Isoleucine biosynthesis, pyruvate => 2-oxobutanoate (module M00535, partly present)
1. Pyruvate => (R)-2-Methylmalate. Reaction R07399. No gene is listed for this step.
2. (R)-2-Methylmalate <=> 2-Methylmaleate. (R)-2-Methylmalate <=> 2-Methylmaleate + H2O (R03896, EC 4.2.1.35). Catalysed by 3-isopropylmalate/(R)-2-methylmalate dehydratase large subunit: leuC (BS34A_30830); 3-isopropylmalate/(R)-2-methylmalate dehydratase small subunit: leuD (BS34A_30820).
3. 2-Methylmaleate <=> D-erythro-3-Methylmalate. 2-Methylmaleate + H2O <=> D-erythro-3-Methylmalate (R03898, EC 4.2.1.35). Catalysed by 3-isopropylmalate/(R)-2-methylmalate dehydratase large subunit: leuC; 3-isopropylmalate/(R)-2-methylmalate dehydratase small subunit: leuD.
4. D-erythro-3-Methylmalate <=> 2-Oxobutanoate. 2-Oxobutanoate + CO2 + NADH + H+ <=> D-erythro-3-Methylmalate + NAD+ (R00994, EC 1.1.1.85). Catalysed by 3-isopropylmalate dehydrogenase: leuB (BS34A_30840).

## Further reactions
Pyruvate => (S)-2-Acetolactate. (S)-2-Acetolactate + CO2 <=> 2 Pyruvate (R00226, EC 2.2.1.6). Catalysed by acetolactate synthase I/II/III large subunit: alsS (BS34A_39140), ilvB (BS34A_30880); acetolactate synthase I/III small subunit: ilvH (BS34A_30870).
(S)-2-Acetolactate => (R)-Acetoin. (S)-2-Acetolactate <=> (R)-Acetoin + CO2 (R02948, EC 4.1.1.5). Catalysed by acetolactate decarboxylase: alsD (BS34A_39130).
Itaconate <=> Itaconyl-CoA. ATP + Itaconate + CoA <=> ADP + Orthophosphate + Itaconyl-CoA (R02404, EC 6.2.1.5). Catalysed by succinyl-CoA synthetase alpha subunit: sucD (BS34A_17780); succinyl-CoA synthetase beta subunit: sucC (BS34A_17770).
